One subsystem of AGORA2 Streptococcus anginosus SK1138, a genome-scale metabolic model of Streptococcus anginosus SK1138, version 2.01: 4 reactions and 6 genes.

- H+ + Oxaloacetate → CO2 + Pyruvate in the cytosol. Oxaloacetate Decarboxylase (EC 1.1.1.38, 1.1.1.40, 4.1.1.-, 4.1.1.3), encoded by WP_003041641.1 or HMPREF1126_RS05390.
- ATP + D-glycerate → 3-Phospho-D-glycerate + ADP + H+ in the cytosol. ATP:(R)-Glycerate 3-Phosphotransferase Ec:2.7.1.31, encoded by HMPREF1126_RS09100 or WP_003040352.1 or HMPREF1126_RS01850.
- Isocitrate + NADP+ ⇌ oxalatosuccinate(3-) + H+ + NADPH in the cytosol. Isocitrate:NADP+ Oxidoreductase (Decarboxylating) Ec:1.1.1.42, encoded by HMPREF1126_RS02715.
- oxalatosuccinate(3-) + H+ → 2-Oxoglutarate + CO2 in the cytosol. Oxalosuccinate:NADP+ Oxidoreductase (Decarboxylating) Ec:1.1.1.42, encoded by HMPREF1126_RS02715.

Genes: WP_003041641.1, HMPREF1126_RS05390, HMPREF1126_RS02715, HMPREF1126_RS09100, WP_003040352.1, HMPREF1126_RS01850

Subsystem: Unassigned